AGORA2 Pseudomonas stutzeri NF13: Butanoate metabolism
Organism: Pseudomonas stutzeri NF13
7 reactions and 12 genes.
Reactions are grouped by the subsystem they have in other AGORA2 strains.

1. (S)-3-Hydroxybutanoyl-coa[c] 3-epimerase, EC 5.1.2.3
   (S)-3-hydroxybutanoyl-CoA(4-) ⇌ (R)-3-hydroxybutanoyl-CoA(4-)  (cytoplasm)
   Genes: B381_RS18345 or B381_RS16595 or B381_RS00070

2. acyl-CoA dehydrogenase (hexanoyl-CoA), EC 1.3.8.1
   H+ + trans-Hex-2-enoyl-CoA + NADH ⇌ Hexanoyl-CoA (n-C6:0CoA) + NAD+  (cytoplasm)
   Genes: B381_RS00380

3. (R)-3-Hydroxybutanoate:NAD+ oxidoreductase, EC 1.1.1.30
   (R)-3-hydroxybutyrate + NAD+ ⇌ Acetoacetate + H+ + NADH  (cytoplasm)
   Genes: B381_RS20085 or B381_RS14895

4. Hydroxymethylglutaryl-CoA lyase, EC 4.1.3.4
   Hydroxymethylglutaryl-CoA → Acetoacetate + Acetyl-CoA  (cytoplasm)
   Genes: B381_RS05050 or B381_RS00105

5. Acetyl-CoA:butyrate-CoA transferase, EC 2.8.3.8
   Acetyl-CoA + Butyrate → Acetate + Butanoyl-CoA  (cytoplasm)

6. acyl-CoA dehydrogenase (butanoyl-CoA), EC 1.3.8.1
   crotonoyl-CoA(4-) + H+ + NADH ⇌ Butanoyl-CoA + NAD+  (cytoplasm)
   Genes: B381_RS00380 or B381_RS14625 or B381_RS10065 or B381_RS16320 or B381_RS16195

7. acyl-CoA dehydrogenase (butanoyl-CoA)
   Butanoyl-CoA + FAD → crotonoyl-CoA(4-) + FADH2  (cytoplasm)

Genes: B381_RS18345, B381_RS16595, B381_RS00070, B381_RS00380, B381_RS14625, B381_RS10065, B381_RS16320, B381_RS16195, B381_RS20085, B381_RS14895, B381_RS05050, B381_RS00105